One subsystem of Quek2008 - Genome-scale metabolic network of Mus musculus (ankueken/concordant_complexes), a genome-scale metabolic model of an organism or community that the file does not name: 31 reactions.
The model file names no subsystems; reactions are grouped by the subsystem or pathway that their identifiers have in BiGG, VMH, KEGG or MetaCyc, so a group may be only a fragment of its pathway.

reaction | equation | compartment | EC | gene rule | PMID
Dolichyl-diphosphate phosphohydrolase | H2O + Dolichyl diphosphate => Dolichyl phosphate | cytosol | - | - | -
UDPglucose:dolichyl-phosphate beta-D-glucosyltransferase | UDP-glucose + Dolichyl phosphate <=> UDP + Dolichyl beta-D-glucosyl phosphate | cytosol | - | - | -
GDPmannose:dolichyl-phosphate O-beta-D-mannosyltransferase | GDP-mannose + Dolichyl phosphate => GDP + Dolichyl phosphate D-mannose | cytosol | - | - | -
R06258_c | (GlcNAc)2(Man)5(PP-Dol)1 + Dolichyl phosphate D-mannose => (GlcNAc)2(Man)6(PP-Dol)1 + Dolichyl phosphate | cytosol | - | - | -
R06259_c | (GlcNAc)2(Man)6(PP-Dol)1 + Dolichyl phosphate D-mannose => (GlcNAc)2(Man)7(PP-Dol)1 + Dolichyl phosphate | cytosol | - | - | -
R06260 | (GlcNAc)2(Man)7(PP-Dol)1 + Dolichyl phosphate D-mannose => (GlcNAc)2(Man)8(PP-Dol)1 + Dolichyl phosphate | cytosol | - | - | -
R06261_c | (GlcNAc)2(Man)8(PP-Dol)1 + Dolichyl phosphate D-mannose => (GlcNAc)2(Man)9(PP-Dol)1 + Dolichyl phosphate | cytosol | - | - | -
R06262_c | (GlcNAc)2(Man)9(PP-Dol)1 + Dolichyl D-glucosyl phosphate => (Glc)1(GlcNAc)2(Man)9(PP-Dol)1 + Dolichyl phosphate | cytosol | - | - | -
R06263_c | (Glc)1(GlcNAc)2(Man)9(PP-Dol)1 + Dolichyl D-glucosyl phosphate => (Glc)2(GlcNAc)2(Man)9(PP-Dol)1 + Dolichyl phosphate | cytosol | - | - | -
R06264_c | (Glc)2(GlcNAc)2(Man)9(PP-Dol)1 + Dolichyl D-glucosyl phosphate => (Glc)3(GlcNAc)2(Man)9(PP-Dol)1 + Dolichyl phosphate | cytosol | - | - | -
R05976_c | Protein asparagine + (Glc)3(GlcNAc)2(Man)9(PP-Dol)1 => Dolichyl diphosphate + (Glc)3(GlcNAc)2(Man)9(Asn)1 | cytosol | - | - | -
R05979 | H2O + (Glc)3(GlcNAc)2(Man)9(Asn)1 => alpha-D-Glucose + (Glc)2(GlcNAc)2(Man)9(Asn)1 | cytosol | - | - | -
R05980 | H2O + (Glc)2(GlcNAc)2(Man)9(Asn)1 <=> D-Glucose + (Glc)1(GlcNAc)2(Man)9(Asn)1 | cytosol | - | - | -
R05981 | H2O + (Glc)1(GlcNAc)2(Man)9(Asn)1 => D-Glucose + (GlcNAc)2(Man)9(Asn)1 | cytosol | - | - | -
R05982_c | 4 H2O + (GlcNAc)2(Man)9(Asn)1 <=> 4 D-Mannose + (GlcNAc)2(Man)5(Asn)1 | cytosol | - | - | -
R05983_c | UDP-N-acetyl-D-glucosamine + (GlcNAc)2(Man)5(Asn)1 => UDP + (GlcNAc)3(Man)5(Asn)1 | cytosol | - | - | -
R05984_c | 2 H2O + (GlcNAc)3(Man)5(Asn)1 => 2 D-Mannose + (GlcNAc)3(Man)3(Asn)1 | cytosol | - | - | -
R05985 | UDP-N-acetyl-D-glucosamine + (GlcNAc)3(Man)3(Asn)1 => UDP + (GlcNAc)4(Man)3(Asn)1 | cytosol | - | - | -
R05986 | UDP-N-acetyl-D-glucosamine + (GlcNAc)4(Man)3(Asn)1 => UDP + (GlcNAc)5(Man)3(Asn)1 | cytosol | - | - | -
R05987 | UDP-N-acetyl-D-glucosamine + (GlcNAc)4(Man)3(Asn)1 => UDP + (GlcNAc)5(Man)3(Asn)1 | cytosol | - | - | -
R05991 | UDP-N-acetyl-D-glucosamine + (GlcNAc)5(Man)3(Asn)1 => UDP + (GlcNAc)6(Man)3(Asn)1 | cytosol | - | - | -
R05988 | (GlcNAc)4(Man)3(Asn)1 + GDP-L-fucose => GDP + (GlcNAc)4(LFuc)1(Man)3(Asn)1 | cytosol | - | - | -
UDP-galactose:N-acetyl-beta-D-glucosaminylglycopeptide | 2 UDP-D-galactose + (GlcNAc)4(LFuc)1(Man)3(Asn)1 => 2 UDP + (Gal)2(GlcNAc)4(LFuc)1(Man)3(Asn)1 | cytosol | - | - | -
CMP-N-acetylneuraminate:beta-D-galactosyl | 2 CMP-N-acetylneuraminate + (Gal)2(GlcNAc)4(LFuc)1(Man)3(Asn)1 => 2 CMP + DS 3 | cytosol | - | - | -
UDP-N-acetyl-D-glucosamine:dolichyl-phosphate N-acetyl-D-glucosamine | UDP-N-acetyl-D-glucosamine + Dolichyl phosphate => UMP + N-Acetyl-D-glucosaminyldiphosphodolichol | cytosol | - | - | -
R05970 | UDP-N-acetyl-D-glucosamine + N-Acetyl-D-glucosaminyldiphosphodolichol => UDP + N,N'-Chitobiosyldiphosphodolichol | cytosol | - | - | -
R05972 | N,N'-Chitobiosyldiphosphodolichol + GDP-D-mannose => GDP + (GlcNAc)2(Man)1(PP-Dol)1 | cytosol | - | - | -
R05973_c | (GlcNAc)2(Man)1(PP-Dol)1 + GDP-D-mannose => GDP + (GlcNAc)2(Man)2(PP-Dol)1 | cytosol | - | - | -
R06238 | (GlcNAc)2(Man)2(PP-Dol)1 + GDP-D-mannose => GDP + (GlcNAc)2(Man)3(PP-Dol)1 | cytosol | - | - | -
GDP-mannose:glycolipid 1,2-alpha-D-mannosyltransferase | (GlcNAc)2(Man)3(PP-Dol)1 + GDP-D-mannose => GDP + (GlcNAc)2(Man)4(PP-Dol)1 | cytosol | - | - | -
GDP-mannose:glycolipid 1,2-alpha-D-mannosyltransferase | (GlcNAc)2(Man)4(PP-Dol)1 + GDP-D-mannose => GDP + (GlcNAc)2(Man)5(PP-Dol)1 | cytosol | - | - | -

Subsystem: N-Glycan biosynthesis